Glycine, serine, alanine and threonine metabolism in Cutibacterium avidum 44067
Subsystem of Propionibacterium avidum 44067 (epalanques/MSBHH), a genome-scale metabolic model of Cutibacterium avidum 44067. It holds 18 reactions and 24 genes.

reaction | equation | compartment | EC | gene rule | PMID
Choline sulfate sulfohydrolase | H2O + Choline sulfate → H+ + Choline + sulfate | cytosol | 3.1.6.6 | g.30858.CDS.2319 or g.30858.CDS.2134 | -
choline dehydrogenase | NAD+ + Choline → H+ + NADH + betaine aldehyde | cytosol | 1.1.99.1 | g.30858.CDS.374 or g.30858.CDS.37 | -
homoserine dehydrogenase (NADH) | NAD+ + L-homoserine ⇌ H+ + NADH + L-Aspartate 4-semialdehyde | cytosol | 1.1.1.3 | 1170318.3.peg.961 | -
aspartate-semialdehyde dehydrogenase | NADP+ + phosphate + L-Aspartate 4-semialdehyde ⇌ H+ + NADPH + 4-Phospho-L-aspartate | cytosol | 1.2.1.11 | 1170318.3.peg.1840 | -
homoserine dehydrogenase (NADPH) | NADP+ + L-homoserine ⇌ H+ + NADPH + L-Aspartate 4-semialdehyde | cytosol | 1.1.1.3 | 1170318.3.peg.961 | -
homoserine kinase | ATP + L-homoserine → H+ + ADP + O-phosphonato-L-homoserine(2-) | cytosol | 2.7.1.39 | 1170318.3.peg.963 | -
threonine synthase | H2O + O-phosphonato-L-homoserine(2-) → phosphate + L-threonine | cytosol | 4.2.3.1 | 1170318.3.peg.962 | -
L-threonine dehydrogenase | NAD+ + L-threonine → H+ + NADH + L-2-amino-3-oxobutanoic acid | cytosol | 1.1.1.103 | 1170318.3.peg.1763 | -
glycine C-acetyltransferase | Acetyl-CoA + Glycine ⇌ CoA + L-2-amino-3-oxobutanoic acid | cytosol | 2.3.1.29 | 1170318.3.peg.1762 | -
L-threonine deaminase | L-threonine → Ammonium + 2-Oxobutanoate | cytosol | 4.3.1.19 | 1170318.3.peg.1828 | -
3-Phospho-D-glycerateNAD+ 2-oxidoreductase | NAD+ + 3-Phospho-D-glycerate ⇌ H+ + NADH + 3-phosphonatooxypyruvate(3-) | cytosol | 1.1.1.95 | 1170318.3.peg.2273 or 1170318.3.peg.944 | -
phosphoserine transaminase | L-glutamate(1-) + 3-phosphonatooxypyruvate(3-) → 2-Oxoglutarate + O-Phospho-L-serine | cytosol | 2.6.1.52 | 1170318.3.peg.1708 | -
phosphoserine phosphatase (L-serine) | H2O + O-Phospho-L-serine → phosphate + L-serine | cytosol | 3.1.3.3 | 1170318.3.peg.152 | -
glycine hydroxymethyltransferase, reversible | 5,6,7,8-Tetrahydrofolate + L-serine ⇌ H2O + Glycine + 5,10-Methylenetetrahydrofolate | cytosol | 2.1.2.1 | 1170318.3.peg.1786 | -
glycine-cleavage complex | H+ + Glycine + Lipoylprotein → CO2 + S-Aminomethyldihydrolipoylprotein | cytosol | 1.4.4.2 | g.30858.CDS.1554 | -
glycine cleavage complex | 5,6,7,8-Tetrahydrofolate + S-Aminomethyldihydrolipoylprotein → Ammonium + Dihydrolipolprotein + 5,10-Methylenetetrahydrofolate | cytosol | 2.1.2.10 | (g.30858.CDS.1314 and (g.30858.CDS.1272 or g.30858.CDS.1451)) or g.30858.CDS.740 | -
glycine-cleavage complex | NAD+ + Dihydrolipolprotein → H+ + NADH + Lipoylprotein | cytosol | 1.8.1.4 | g.30858.CDS.932 or g.30858.CDS.426 or ((g.30858.CDS.1451 or g.30858.CDS.1272) and g.30858.CDS.1554) or unknown genes and (g.30858.CDS.1451 or g.30858.CDS.1272)) | -
aspartate kinase, irreversible | ATP + L-aspartate(1-) → ADP + 4-Phospho-L-aspartate | cytosol | - | 1170318.3.peg.29 | -

Genes: 1170318.3.peg.1840, g.30858.CDS.374, g.30858.CDS.37, g.30858.CDS.2319, g.30858.CDS.2134, g.30858.CDS.1554, g.30858.CDS.1314, g.30858.CDS.1272, g.30858.CDS.1451, g.30858.CDS.740, g.30858.CDS.932, g.30858.CDS.426, 1170318.3.peg.1786, 1170318.3.peg.1762, 1170318.3.peg.961, 1170318.3.peg.963, 1170318.3.peg.2273, 1170318.3.peg.944, 1170318.3.peg.1708, 1170318.3.peg.152, 1170318.3.peg.1763, 1170318.3.peg.1828, 1170318.3.peg.962, 1170318.3.peg.29